Cardiolipin Biosynthesis CL(i-15:0/18:2(9Z,11Z)/20:0/20:0) (SMP0324292)

Organism: Mus musculus
Category: Metabolite Pathway / Metabolic

Reactions among these elements
1. Dihydroxyacetone phosphate + NADH => Glycerol 3-phosphate + NAD; catalysed by Glycerol-3-phosphate dehydrogenase [NAD(+)], cytoplasmic (Gpd1)
2. Isopentadecanoyl-CoA + Glycerol 3-phosphate => Coenzyme A + LysoPA(i-15:0/0:0); catalysed by Glycerol-3-phosphate acyltransferase

Proteins
Glycerol-3-phosphate dehydrogenase [NAD(+)], cytoplasmic (Gpd1, P13707); Glycerol-3-phosphate dehydrogenase [NAD(+)], cytoplasmic (Gpd1, Q5DTS5); 1-Acyl-sn-glycerol-3-phosphate acyltransferase epsilon (Agpat5, Q9D1E8); 1-acyl-sn-glycerol-3-phosphate acyltransferase epsilon (Agpat5, Q8CGN6); Phosphatidate cytidylyltransferase 2 (Cds2, Q99L43); Phosphatidate cytidylyltransferase 2 (Cds2, Q6NSU1); CDP-diacylglycerol--glycerol-3-phosphate 3-phosphatidyltransferase, mitochondrial (Pgs1, Q8BHF7); CDP-diacylglycerol--glycerol-3-phosphate 3-phosphatidyltransferase, mitochondrial (Pgs1, Q8R4R7); Phosphatidylglycerophosphatase and protein-tyrosine phosphatase 1 (Ptpmt1, Q66GT5); Phosphatidylglycerophosphatase and protein-tyrosine phosphatase 1 (Ptpmt1, Q9D622); Glycerol-3-phosphate acyltransferase; Cardiolipin synthase

Genes in the diagram
Gpam, Crls1

Metabolites
(9Z,11Z)-Octadecadienoyl-CoA; CDP-DG(20:0/20:0); CDP-DG(i-15:0/18:2(9Z,11Z)); Coenzyme A; Cytidine monophosphate; Cytidine triphosphate; Dihydroxyacetone phosphate; Glycerol 3-phosphate; Hydrogen Ion; Isopentadecanoyl-CoA; LysoPA(i-15:0/0:0); NAD; NADH; PG(16:0/16:0); Phosphate; Pyrophosphate; Water

Summary
Cardiolipin (CL) is an important component of the inner mitochondrial membrane where it constitutes about 20% of the total lipid composition. It is essential for the optimal function of numerous enzymes that are involved in mitochondrial energy metabolism (Wikipedia). Cardiolipin biosynthesis occurs mainly in the mitochondria, but there also exists an alternative synthesis route for CDP-diacylglycerol that takes place in the endoplasmic reticulum. This second route may supplement this pathway. All membrane-localized enzymes are coloured dark green in the image. First, dihydroxyacetone phosphate (or glycerone phosphate) from glycolysis is used by the cytosolic enzyme glycerol-3-phosphate dehydrogenase [NAD(+)] to synthesize sn-glycerol 3-phosphate. Second, the mitochondrial outer membrane enzyme glycerol-3-phosphate acyltransferase esterifies an acyl-group to the sn-1 position of sn-glycerol 3-phosphate to form 1-acyl-sn-glycerol 3-phosphate (lysophosphatidic acid or LPA). Third, the enzyme 1-acyl-sn-glycerol-3-phosphate acyltransferase converts LPA into phosphatidic acid (PA or 1,2-diacyl-sn-glycerol 3-phosphate) by esterifying an acyl-group to the sn-2 position of the glycerol backbone. PA is then transferred to the inner mitochondrial membrane to continue cardiolipin synthesis. Fourth, magnesium-dependent phosphatidate cytidylyltransferase catalyzes the conversion of PA into CDP-diacylglycerol. Fifth, CDP-diacylglycerol--glycerol-3-phosphate 3-phosphatidyltransferase synthesizes phosphatidylglycerophosphate (PGP). Sixth, phosphatidylglycerophosphatase and protein-tyrosine phosphatase dephosphorylates PGP to form phosphatidylglycerol (PG). Last, cardiolipin synthase catalyzes the synthesis of cardiolipin by transferring a phosphatidyl group from a second CDP-diacylglycerol to PG. It requires a divalent metal cation cofactor.

References
PMID 3027100, PMID 3755721, PMID 3015943, PMID 1721057, PMID 16682971, PMID 16141072